Reactions with no subsystem in Bacillus licheniformis (strain DSM 13 / ATCC 14580)
Subsystem of Path2Models BMID000000140530, a genome-scale metabolic model of Bacillus licheniformis (strain DSM 13 / ATCC 14580). It holds 24 reactions and 49 genes.

reaction | equation | compartment | EC | gene rule | PMID
MNXR56677_i: succinate:acceptor oxidoreductase | AH2 + fumarate(2-) <=> succinate(2-) + an oxidized electron acceptor | intracellular | 1.3.99.1 | BL00320 or BL00322 or BL00323 | -
MNXR15065_i: R02508 | H(+) + succinate(2-) + cystathionine <=> L-cysteine zwitterion + O-succinyl-L-homoserinate(1-) | intracellular | 2.5.1.48 | BL02660 | -
MNXR15807_i: O3-acetyl-L-serine:thiosulfate 2-amino-2-carboxyethyltransferase (reducing, L-cysteine-forming) | H(+) + thioredoxin + trioxidosulfanidosulfate(1-) + O-acetyl-L-serine zwitterion <=> thioredoxin disulfide + acetate + L-cysteine zwitterion + HSO(3)(-) | intracellular | 2.5.1.47, 2.5.1.49, 4.2.99.8 | BL00070 or BL00857 or BL02019 | -
MNXR1171_i: citrate oxaloacetate-lyase (forming acetate from the pro-S carboxymethyl group of citrate) | citrate <=> acetate + oxaloacetate | intracellular | 4.1.3.6 | BL00399 or BL00561 or BL02891 | -
MNXR4427_i: methanol:hydrogen-peroxide oxidoreductase | 2 H2O + formaldehyde <=> methanol + hydrogen peroxide | intracellular | 1.11.1.21, 1.11.1.6, 1.11.1.7 | BL00939 or BL00951 | -
MNXR14767_i: Cystathionine L-homocysteine-lyase (deaminating) | H2O + cystathionine <=> homocysteine zwitterion + NH4(+) + pyruvate | intracellular | 4.4.1.8 | BL02018 or BL02532 or BL02659 | -
MNXR56370_i: 2-Acetolactate pyruvate-lyase (carboxylating) | pyruvate + 2-Hydroxyethyl-ThPP <=> H(+) + 2-acetyllactate + Thiamine diphosphate | intracellular | 2.2.1.6 | BL00608 or BL00609 or BL02480 | -
MNXR4132_i: pyruvate:NAD+ 2-oxidoreductase (CoA-acetylating) | CoA + pyruvate + NAD(+) <=> NADH(2-) + CO(2) + acetyl-CoA(4-) | intracellular | 1.2.1.-, 1.2.1.51, 1.2.4.1, 1.8.1.4, 2.3.1.12 | BL01503 or BL01616 or BL01617 or BL01618 or BL01619 or BL01863 or BL03012 or BL03013 or BL03014 or BL03015 | -
MNXR48676_i: Acetyl-CoA:carbon-dioxide ligase (ADP-forming) | acetyl-CoA(4-) + Carboxybiotin-carboxyl-carrier protein <=> malonyl-CoA(5-) + Holo-[carboxylase] | intracellular | 6.4.1.2 | BL00404 or BL00405 or BL01530 or BL01531 or BL01988 or BL01989 | -
MNXR48675_i: biotin-carboxyl-carrier-protein:carbon-dioxide ligase (ADP-forming) | ATP + bicarbonate + Holo-[carboxylase] <=> Carboxybiotin-carboxyl-carrier protein + ADP + phosphate | intracellular | 6.3.4.14 | BL01530 or BL01988 or BL00404 or BL00405 or BL01531 or BL01989 | -
MNXR48459_i: 3-methyl-2-oxobutanoate:[dihydrolipoyllysine-residue (2-methylpropanoyl)transferase] lipoyllysine 2-oxidoreductase (decarboxylating, acceptor-2-methylpropanoylating) | H(+) + 3-methyl-2-oxobutanoate + Enzyme N6-(lipoyl)lysine <=> CO(2) + [Dihydrolipoyllysine-residue (2-methylpropanoyl)transferase] S-(2-methylpropanoyl)dihydrolipoyllysine | intracellular | 1.2.4.4 | BL01504 or BL01505 | -
MNXR48658_i: (S)-3-Methyl-2-oxopentanoate:[dihydrolipoyllysine-residue (2-methylpropanoyl)transferase] lipoyllysine 2-oxidoreductase (decarboxylating, acceptor-2-methylpropanoylating) | H(+) + (S)-3-methyl-2-oxovalerate + Enzyme N6-(lipoyl)lysine <=> CO(2) + [Dihydrolipoyllysine-residue (2-methylpropanoyl)transferase] S-(2-methylbutanoyl)dihydrolipoyllysine | intracellular | 1.2.4.4 | BL01504 or BL01505 | -
MNXR48460_i: 4-methyl-2-oxopentanoate:[dihydrolipoyllysine-residue (2-methylpropanoyl)transferase] lipoyllysine 2-oxidoreductase (decarboxylating, acceptor-2-methylpropanoylating) | H(+) + 4-methyl-2-oxopentanoate + Enzyme N6-(lipoyl)lysine <=> CO(2) + [Dihydrolipoyllysine-residue (2-methylpropanoyl)transferase] S-(3-methylbutanoyl)dihydrolipoyllysine | intracellular | 1.2.4.4 | BL01504 or BL01505 | -
MNXR595_i: 2-Oxoglutarate dehydrogenase complex | CoA + 2-oxoglutarate + NAD(+) <=> NADH(2-) + CO(2) + succinyl-CoA(5-) | intracellular | 1.2.1.52, 1.2.4.2, 1.8.1.4, 2.3.1.61 | BL01452 or BL01453 or BL01503 or BL01619 or BL03015 | -
MNXR48458_i: 2-oxoglutarate:[dihydrolipoyllysine-residue succinyltransferase]-lipoyllysine 2-oxidoreductase (decarboxylating, acceptor-succinylating) | 2 H(+) + 2-oxoglutarate + Enzyme N6-(lipoyl)lysine <=> CO(2) + [Dihydrolipoyllysine-residue succinyltransferase] S-succinyldihydrolipoyllysine | intracellular | 1.2.4.2 | BL01452 or BL01453 or BL01503 or BL01619 or BL03015 | -
MNXR55423_i: R09094 | H(+) + formate <=> CO(2) + H2 | intracellular | - | BL02109 or BL05207 | -
MNXR5662_i: RXN-13158.c | NAD(+) + (2R,3S)-3-isopropylmalate(2-) <=> NADH(2-) + CO(2) + 4-methyl-2-oxopentanoate | intracellular | 1.1.1.85 | BL00612 | -
MNXR15207_i: 2-Propyn-1-al:NAD+ oxidoreductase | H2O + prop-2-ynal + NAD(+) <=> 2 H(+) + NADH(2-) + propynoate | intracellular | 1.2.1.3 | BL01646 or BL02341 or BL03952 | -
MNXR2968_i: L-Histidinol:NAD+ oxidoreductase | 3 H(+) + 2 NADH(2-) + L-histidine zwitterion <=> L-histidinol(1+) + H2O + 2 NAD(+) | intracellular | 1.1.1.23 | BL03408 | -
MNXR30608_i: citrate hydroxymutase | isocitrate(3-) <=> citrate | intracellular | 4.2.1.3 | BL02940 | -
MNXR6217_i: 3-isopropylmalate dehydratase | (2S)-2-isopropylmalate(2-) <=> (2R,3S)-3-isopropylmalate(2-) | intracellular | 4.2.1.33 | BL00613 or BL00615 | -
BIOMASS_REACTION | glycine + L-tyrosine zwitterion + L-aspartate(1-) + L-lysinium(1+) + L-threonine zwitterion + L-isoleucine zwitterion + L-leucine zwitterion + L-valine zwitterion + L-argininium(1+) + L-asparagine zwitterion + glutamate(1-) + L-glutamine zwitterion + L-proline + L-histidine zwitterion + L-alanine zwitterion + L-serine + L-cysteine zwitterion + L-methionine zwitterion + L-phenylalanine + L-tryptophan zwitterion + AMP + GMP(3-) + CMP + UMP(2-) + dAMP + dGMP(2-) + dCMP(2-) + dTMP + glycogen + ATP => ADP + phosphate + biomass | biomass | - | - | -
MNXR17319_i: R07465 | 2-iminoacetate + C15815 + L-tyrosine zwitterion <=> 4-methyl-5-(2-phosphonatooxyethyl)thiazole(2-) | intracellular | - | BL01588 | -
MNXR17318_i: R07464 | 4-methyl-5-(2-phosphonatooxyethyl)thiazole(2-) <=> C15815 + 1-deoxy-D-xylulose 5-phosphate(2-) + L-tyrosine zwitterion | intracellular | - | BL01588 | -